One subsystem of AGORA2 Streptococcus agalactiae CCUG 24810, a genome-scale metabolic model of Streptococcus agalactiae CCUG 24810, version 2.01: 8 reactions and 8 genes.

reaction | equation | compartment | EC | gene rule | PMID
Alanine Racemase | L-alanine <-> D-alanine | cytosol | 5.1.1.1 | 1154808.3.357.peg | -
D-alanine--D-alanine ligase (EC 6.3.2.4) | 2 D-alanine + ATP -> ADP + D-Alanyl-D-alanine + H+ + phosphate | cytosol | 6.3.2.4 | - | -
N-Acetyl-L-Aspartate Amidohydrolase | N-acetyl-L-aspartate(2-) + H2O -> Acetate + L-aspartate | cytosol | 3.5.1.15 | SAG0052_RS120255 | -
argininosuccinate synthase, reversible | L-aspartate + ATP + L-citrulline <-> AMP + N(omega)-(L-Arginino)succinate + H+ + Diphosphate | cytosol | 6.3.4.5 | 1154808.3.1619_23.peg | -
Argininosuccinate Lyase | N(omega)-(L-Arginino)succinate <-> L-arginine + Fumarate | cytosol | 4.3.2.1 | 1154808.3.1567_25.peg or 1154808.3.1618_26.peg | -
asparagine synthetase | L-aspartate + ATP + Ammonium -> AMP + L-asparagine + H+ + Diphosphate | cytosol | 6.3.1.1 | 1154808.3.1420.peg | -
L-Asparagine Amidohydrolase / Cyanoamino Acid Metabolism / Nitrogen Metabolism Ec:3.5.1.1 Ec:3.5.1.38 | L-asparagine + H2O -> L-aspartate + Ammonium | cytosol | 3.5.1.38 | 1154808.3.352_15.peg | -
Aspartate Transaminase | 2-Oxoglutarate + L-aspartate <-> L-glutamate + Oxaloacetate | cytosol | 2.6.1.1 | 1154808.3.1343.peg | -

Subsystem: Alanine and aspartate metabolism